Pathway: Biosynthesis of secondary metabolites - Natronosalvus rutilus (part 1 of 2)
KEGG pathway sawl01110
Organism: Natronosalvus rutilus (Prokaryotes > Archaea > Methanobacteriota > Natronosalvus)
Derived from the reference map by orthology, which does not show that the pathway is active here.
Class: Pathway map

Valine/isoleucine biosynthesis, pyruvate => valine / 2-oxobutanoate => isoleucine (module M00019, complete in this genome):
1) Pyruvate <=> (S)-2-Acetolactate. (S)-2-Acetolactate + CO2 <=> 2 Pyruvate (R00226, EC 2.2.1.6). Catalysed by acetolactate synthase I/II/III large subunit: NGM29_06620, ilvB (NGM29_07720), NGM29_07775, NGM29_11155; acetolactate synthase I/III small subunit: ilvN (NGM29_07715).
2) (S)-2-Acetolactate <=> 3-Hydroxy-3-methyl-2-oxobutanoic acid (R05071, EC 1.1.1.86). Catalysed by ketol-acid reductoisomerase: ilvC (NGM29_07710).
3) 3-Hydroxy-3-methyl-2-oxobutanoic acid <=> (R)-2,3-Dihydroxy-3-methylbutanoate. (R)-2,3-Dihydroxy-3-methylbutanoate + NADP+ <=> 3-Hydroxy-3-methyl-2-oxobutanoic acid + NADPH + H+ (R04440, EC 1.1.1.86). Catalysed by ketol-acid reductoisomerase: ilvC.
Alternative to steps 2-3: (S)-2-Acetolactate => (R)-2,3-Dihydroxy-3-methylbutanoate. (R)-2,3-Dihydroxy-3-methylbutanoate + NADP+ <=> (S)-2-Acetolactate + NADPH + H+ (R04439, EC 1.1.1.86). Catalysed by ketol-acid reductoisomerase: ilvC.
4) (R)-2,3-Dihydroxy-3-methylbutanoate <=> 3-Methyl-2-oxobutanoic acid. (R)-2,3-Dihydroxy-3-methylbutanoate <=> 3-Methyl-2-oxobutanoic acid + H2O (R04441, EC 4.2.1.9). Catalysed by dihydroxy-acid dehydratase: ilvD (NGM29_09340), ilvD (NGM29_18725).
5) 3-Methyl-2-oxobutanoic acid <=> L-Valine. L-Valine + 2-Oxoglutarate <=> 3-Methyl-2-oxobutanoic acid + L-Glutamate (R01214, EC 2.6.1.42). Catalysed by branched-chain amino acid aminotransferase: NGM29_09545, NGM29_15605.
6) New starting compound: 2-Oxobutanoate <=> (S)-2-Aceto-2-hydroxybutanoate. Pyruvate + 2-Oxobutanoate <=> (S)-2-Aceto-2-hydroxybutanoate + CO2 (R08648, EC 2.2.1.6). Catalysed by acetolactate synthase I/II/III large subunit: NGM29_06620, ilvB, NGM29_07775, NGM29_11155; acetolactate synthase I/III small subunit: ilvN.
7) (S)-2-Aceto-2-hydroxybutanoate <=> (R)-3-Hydroxy-3-methyl-2-oxopentanoate (R05069, EC 1.1.1.86). Catalysed by ketol-acid reductoisomerase: ilvC.
8) (R)-3-Hydroxy-3-methyl-2-oxopentanoate <=> (R)-2,3-Dihydroxy-3-methylpentanoate. (R)-2,3-Dihydroxy-3-methylpentanoate + NADP+ <=> (R)-3-Hydroxy-3-methyl-2-oxopentanoate + NADPH + H+ (R05068, EC 1.1.1.86). Catalysed by ketol-acid reductoisomerase: ilvC.
9) (R)-2,3-Dihydroxy-3-methylpentanoate <=> (S)-3-Methyl-2-oxopentanoic acid. (R)-2,3-Dihydroxy-3-methylpentanoate <=> (S)-3-Methyl-2-oxopentanoic acid + H2O (R05070, EC 4.2.1.9). Catalysed by dihydroxy-acid dehydratase: ilvD.
10) (S)-3-Methyl-2-oxopentanoic acid <=> L-Isoleucine. L-Isoleucine + 2-Oxoglutarate <=> (S)-3-Methyl-2-oxopentanoic acid + L-Glutamate (R02199, EC 2.6.1.42). Catalysed by branched-chain amino acid aminotransferase: NGM29_09545, NGM29_15605.

C5 isoprenoid biosynthesis, mevalonate pathway, archaea (module M00849, complete in this genome):
1) Acetyl-CoA <=> Acetoacetyl-CoA. 2 Acetyl-CoA <=> CoA + Acetoacetyl-CoA (R00238, EC 2.3.1.16, 2.3.1.9). Catalysed by acetyl-CoA C-acetyltransferase: NGM29_09035, NGM29_09045, NGM29_09450, NGM29_12425; acetyl-CoA acyltransferase: NGM29_05830, NGM29_09275.
2) Acetoacetyl-CoA + Acetyl-CoA <=> (S)-3-Hydroxy-3-methylglutaryl-CoA. (S)-3-Hydroxy-3-methylglutaryl-CoA + CoA <=> Acetyl-CoA + H2O + Acetoacetyl-CoA (R01978, EC 2.3.3.10). Catalysed by hydroxymethylglutaryl-CoA synthase: NGM29_11105.
3) (S)-3-Hydroxy-3-methylglutaryl-CoA <=> (R)-Mevalonate. (R)-Mevalonate + CoA + 2 NADP+ <=> (S)-3-Hydroxy-3-methylglutaryl-CoA + 2 NADPH + 2 H+ (R02082, EC 1.1.1.34). Catalysed by hydroxymethylglutaryl-CoA reductase (NADPH): hmgA (NGM29_02140).
4) (R)-Mevalonate <=> (R)-5-Phosphomevalonate. ATP + (R)-Mevalonate <=> ADP + (R)-5-Phosphomevalonate (R02245, EC 2.7.1.36). Catalysed by mevalonate kinase: mvk (NGM29_07785).
5) (R)-5-Phosphomevalonate <=> trans-Anhydromevalonate 5-phosphate. Reaction R12894. No gene is listed for this step.
6) trans-Anhydromevalonate 5-phosphate <=> Isopentenyl phosphate. Reaction R12895. No gene is listed for this step.
Alternative to steps 5-6: (R)-5-Phosphomevalonate <=> Isopentenyl phosphate. (R)-5-Phosphomevalonate + ATP <=> Isopentenyl phosphate + ADP + Orthophosphate + CO2 (R10561, EC 4.1.1.99). Catalysed by phosphomevalonate decarboxylase: mvaD (NGM29_17685).
7) From the product of step 3: (R)-Mevalonate <=> (R)-Mevalonate 3-phosphate. Reaction R10779. No gene is listed for this step.
8) (R)-Mevalonate 3-phosphate <=> (R)-Mevalonate 3,5-bisphosphate. Reaction R10780. No gene is listed for this step.
9) (R)-Mevalonate 3,5-bisphosphate <=> Isopentenyl phosphate. Reaction R10781. No gene is listed for this step.
10) Isopentenyl phosphate <=> Isopentenyl diphosphate. ATP + Isopentenyl phosphate <=> ADP + Isopentenyl diphosphate (R10093, EC 2.7.4.26). Catalysed by isopentenyl phosphate kinase: NGM29_07780.
11) Isopentenyl diphosphate <=> Dimethylallyl diphosphate (R01123, EC 5.3.3.2). Catalysed by isopentenyl-diphosphate Delta-isomerase: fni (NGM29_03075), NGM29_04960.

Tryptophan biosynthesis, chorismate => tryptophan (module M00023, complete in this genome):
1) Chorismate <=> Anthranilate. Chorismate + Ammonia <=> Anthranilate + Pyruvate + H2O (R00985, EC 4.1.3.27). Catalysed by anthranilate synthase component I: trpE (NGM29_12200), pabB (NGM29_15615); anthranilate synthase component II: NGM29_12205, NGM29_15610. Alternatively: Chorismate + L-Glutamine <=> Anthranilate + Pyruvate + L-Glutamate (R00986, EC 4.1.3.27). Catalysed by anthranilate synthase component I: trpE, pabB; anthranilate synthase component II: NGM29_12205, NGM29_15610.
2) Anthranilate <=> N-(5-Phospho-D-ribosyl)anthranilate. N-(5-Phospho-D-ribosyl)anthranilate + Diphosphate <=> Anthranilate + 5-Phospho-alpha-D-ribose 1-diphosphate (R01073, EC 2.4.2.18). Catalysed by anthranilate phosphoribosyltransferase: trpD (NGM29_12190), NGM29_17965.
3) N-(5-Phospho-D-ribosyl)anthranilate <=> 1-(2-Carboxyphenylamino)-1-deoxy-D-ribulose 5-phosphate (R03509, EC 5.3.1.24). Catalysed by phosphoribosylanthranilate isomerase: NGM29_12195.
4) 1-(2-Carboxyphenylamino)-1-deoxy-D-ribulose 5-phosphate <=> Indoleglycerol phosphate. 1-(2-Carboxyphenylamino)-1-deoxy-D-ribulose 5-phosphate <=> Indoleglycerol phosphate + CO2 + H2O (R03508, EC 4.1.1.48). Catalysed by indole-3-glycerol phosphate synthase: NGM29_18130.
5) Indoleglycerol phosphate <=> L-Tryptophan. L-Serine + Indoleglycerol phosphate <=> L-Tryptophan + D-Glyceraldehyde 3-phosphate + H2O (R02722, EC 4.2.1.20). Catalysed by tryptophan synthase alpha chain: trpA (NGM29_18120); tryptophan synthase beta chain: trpB (NGM29_18125).

Threonine biosynthesis, aspartate => homoserine => threonine (module M00018, complete in this genome):
1) L-Aspartate <=> 4-Phospho-L-aspartate. ATP + L-Aspartate <=> ADP + 4-Phospho-L-aspartate (R00480, EC 2.7.2.4). Catalysed by aspartate kinase: NGM29_01095.
2) 4-Phospho-L-aspartate <=> L-Aspartate 4-semialdehyde. L-Aspartate 4-semialdehyde + Orthophosphate + NADP+ <=> 4-Phospho-L-aspartate + NADPH + H+ (R02291, EC 1.2.1.11). Catalysed by aspartate-semialdehyde dehydrogenase: asd (NGM29_13545).
3) L-Aspartate 4-semialdehyde <=> L-Homoserine. L-Homoserine + NAD+ <=> L-Aspartate 4-semialdehyde + NADH + H+ (R01773, EC 1.1.1.3). Catalysed by homoserine dehydrogenase: NGM29_09230. Alternatively: L-Homoserine + NADP+ <=> L-Aspartate 4-semialdehyde + NADPH + H+ (R01775, EC 1.1.1.3). Catalysed by homoserine dehydrogenase: NGM29_09230.
4) L-Homoserine <=> O-Phospho-L-homoserine. ATP + L-Homoserine <=> ADP + O-Phospho-L-homoserine (R01771, EC 2.7.1.39). Catalysed by homoserine kinase: NGM29_01655.
5) O-Phospho-L-homoserine <=> L-Threonine. O-Phospho-L-homoserine + H2O <=> L-Threonine + Orthophosphate (R01466, EC 4.2.3.1). Catalysed by threonine synthase: thrC (NGM29_01800), NGM29_02155, thrC (NGM29_06775), NGM29_12780, NGM29_17980.

Bacterioruberin biosynthesis, archaea, lycopene => bacterioruberin (module M01041, complete in this genome):
1) Lycopene <=> Dihydroisopentenyldehydrorhodopin. Dimethylallyl diphosphate + Lycopene + H2O <=> Dihydroisopentenyldehydrorhodopin + Diphosphate (R12285, EC 2.5.1.150). Catalysed by lycopene elongase/hydratase (dihydrobisanhydrobacterioruberin-forming): NGM29_09965.
2) Dihydroisopentenyldehydrorhodopin <=> Isopentenyldehydrorhodopin. Dihydroisopentenyldehydrorhodopin + Acceptor <=> Isopentenyldehydrorhodopin + Reduced acceptor (R12708, EC 1.3.99.37). Catalysed by 1-hydroxy-2-isopentenylcarotenoid 3,4-desaturase: crtI (NGM29_09970).
3) Isopentenyldehydrorhodopin <=> Dihydrobisanhydrobacterioruberin. Dimethylallyl diphosphate + Isopentenyldehydrorhodopin + H2O <=> Dihydrobisanhydrobacterioruberin + Diphosphate (R12286, EC 2.5.1.150). Catalysed by lycopene elongase/hydratase (dihydrobisanhydrobacterioruberin-forming): NGM29_09965.
4) Dihydrobisanhydrobacterioruberin <=> Bisanhydrobacterioruberin. Dihydrobisanhydrobacterioruberin + Acceptor <=> Bisanhydrobacterioruberin + Reduced acceptor (R12709, EC 1.3.99.37). Catalysed by 1-hydroxy-2-isopentenylcarotenoid 3,4-desaturase: crtI.
5) Bisanhydrobacterioruberin <=> Monoanhydrobacterioruberin. Monoanhydrobacterioruberin <=> Bisanhydrobacterioruberin + H2O (R12712, EC 4.2.1.161). Catalysed by bisanhydrobacterioruberin hydratase: NGM29_09960.
6) Monoanhydrobacterioruberin <=> Bacterioruberin. Bacterioruberin <=> Monoanhydrobacterioruberin + H2O (R12711, EC 4.2.1.161). Catalysed by bisanhydrobacterioruberin hydratase: NGM29_09960.

Leucine biosynthesis, 2-oxoisovalerate => 2-oxoisocaproate (module M00432, complete in this genome):
1) 3-Methyl-2-oxobutanoic acid + Acetyl-CoA <=> alpha-Isopropylmalate. alpha-Isopropylmalate + CoA <=> Acetyl-CoA + 3-Methyl-2-oxobutanoic acid + H2O (R01213, EC 2.3.3.13). Catalysed by 2-isopropylmalate synthase: NGM29_07725.
2) alpha-Isopropylmalate <=> (2R,3S)-3-Isopropylmalate. alpha-Isopropylmalate <=> 2-Isopropylmaleate + H2O (R03968, EC 4.2.1.33). Catalysed by 3-isopropylmalate/(R)-2-methylmalate dehydratase large subunit: leuC (NGM29_07700); 3-isopropylmalate/(R)-2-methylmalate dehydratase small subunit: leuD (NGM29_07695). Then: (2R,3S)-3-Isopropylmalate <=> 2-Isopropylmaleate + H2O (R04001, EC 4.2.1.33). Catalysed by 3-isopropylmalate/(R)-2-methylmalate dehydratase large subunit: leuC; 3-isopropylmalate/(R)-2-methylmalate dehydratase small subunit: leuD.
3) (2R,3S)-3-Isopropylmalate => 4-Methyl-2-oxopentanoate. (2R,3S)-3-Isopropylmalate + NAD+ <=> (2S)-2-Isopropyl-3-oxosuccinate + NADH + H+ (R04426, EC 1.1.1.85). Catalysed by 3-isopropylmalate dehydrogenase: NGM29_07655. Then: 4-Methyl-2-oxopentanoate + CO2 <=> (2S)-2-Isopropyl-3-oxosuccinate (R01652). Non-enzymatic.

Heme biosynthesis, archaea, siroheme => heme (module M00847, complete in this genome):
1) Siroheme <=> 12,18-Didecarboxysiroheme. Siroheme <=> 12,18-Didecarboxysiroheme + 2 CO2 (R12000, EC 4.1.1.111). Catalysed by siroheme decarboxylase: NGM29_01490, NGM29_17975.
2) 12,18-Didecarboxysiroheme <=> Fe-coproporphyrin III (R12001). Catalysed by Fe-coproporphyrin III synthase: NGM29_11135.
3) Fe-coproporphyrin III <=> Heme. Fe-coproporphyrin III + 2 S-Adenosyl-L-methionine <=> Heme + 2 CO2 + 2 5'-Deoxyadenosine + 2 L-Methionine (R12002, EC 1.3.98.6). Catalysed by AdoMet-dependent heme synthase: NGM29_11125. Alternatively: Fe-coproporphyrin III + 2 Hydrogen peroxide <=> Heme + 2 CO2 + 4 H2O (R11522, EC 1.3.98.5). Catalysed by hydrogen peroxide-dependent heme synthase: NGM29_00915.

C10-C20 isoprenoid biosynthesis, bacteria (module M00364, complete in this genome):
1) Dimethylallyl diphosphate + Isopentenyl diphosphate <=> Geranyl diphosphate. Dimethylallyl diphosphate + Isopentenyl diphosphate <=> Diphosphate + Geranyl diphosphate (R01658, EC 2.5.1.1). Catalysed by geranylgeranyl diphosphate synthase, type I: NGM29_03565, NGM29_12895.
2) Geranyl diphosphate + Isopentenyl diphosphate <=> trans,trans-Farnesyl diphosphate. Geranyl diphosphate + Isopentenyl diphosphate <=> Diphosphate + trans,trans-Farnesyl diphosphate (R02003, EC 2.5.1.10). Catalysed by geranylgeranyl diphosphate synthase, type I: NGM29_03565, NGM29_12895.
3) trans,trans-Farnesyl diphosphate + Isopentenyl diphosphate <=> Geranylgeranyl diphosphate. trans,trans-Farnesyl diphosphate + Isopentenyl diphosphate <=> Diphosphate + Geranylgeranyl diphosphate (R02061, EC 2.5.1.29). Catalysed by geranylgeranyl diphosphate synthase, type I: NGM29_03565, NGM29_12895.

Histidine biosynthesis, PRPP => histidine (module M00026, partly present):
1) 5-Phospho-alpha-D-ribose 1-diphosphate <=> 1-(5-Phospho-D-ribosyl)-ATP. 1-(5-Phospho-D-ribosyl)-ATP + Diphosphate <=> ATP + 5-Phospho-alpha-D-ribose 1-diphosphate (R01071, EC 2.4.2.17). Catalysed by ATP phosphoribosyltransferase: hisG (NGM29_04785).
2) 1-(5-Phospho-D-ribosyl)-ATP <=> Phosphoribosyl-AMP. 1-(5-Phospho-D-ribosyl)-ATP + H2O <=> Phosphoribosyl-AMP + Diphosphate (R04035, EC 3.6.1.31). Catalysed by phosphoribosyl-ATP pyrophosphohydrolase: hisE (NGM29_01080).
3) Phosphoribosyl-AMP <=> 5-(5-Phospho-D-ribosylaminoformimino)-1-(5-phosphoribosyl)-imidazole-4-carboxamide. Phosphoribosyl-AMP + H2O <=> 5-(5-Phospho-D-ribosylaminoformimino)-1-(5-phosphoribosyl)-imidazole-4-carboxamide (R04037, EC 3.5.4.19). Catalysed by phosphoribosyl-AMP cyclohydrolase: hisI (NGM29_00630).
4) 5-(5-Phospho-D-ribosylaminoformimino)-1-(5-phosphoribosyl)-imidazole-4-carboxamide <=> N-(5'-Phospho-D-1'-ribulosylformimino)-5-amino-1-(5''-phospho-D-ribosyl)-4-imidazolecarboxamide (R04640, EC 5.3.1.16). Catalysed by phosphoribosylformimino-5-aminoimidazole carboxamide ribotide isomerase: hisA (NGM29_01370).
5) N-(5'-Phospho-D-1'-ribulosylformimino)-5-amino-1-(5''-phospho-D-ribosyl)-4-imidazolecarboxamide <=> D-erythro-1-(Imidazol-4-yl)glycerol 3-phosphate. N-(5'-Phospho-D-1'-ribulosylformimino)-5-amino-1-(5''-phospho-D-ribosyl)-4-imidazolecarboxamide + L-Glutamine <=> D-erythro-1-(Imidazol-4-yl)glycerol 3-phosphate + 1-(5'-Phosphoribosyl)-5-amino-4-imidazolecarboxamide + L-Glutamate (R04558, EC 4.3.2.10). Catalysed by imidazole glycerol-phosphate synthase subunit HisF: hisF (NGM29_14960); imidazole glycerol-phosphate synthase subunit HisH: hisH (NGM29_17875).
6) D-erythro-1-(Imidazol-4-yl)glycerol 3-phosphate <=> 3-(Imidazol-4-yl)-2-oxopropyl phosphate. D-erythro-1-(Imidazol-4-yl)glycerol 3-phosphate <=> 3-(Imidazol-4-yl)-2-oxopropyl phosphate + H2O (R03457, EC 4.2.1.19). Catalysed by imidazoleglycerol-phosphate dehydratase: hisB (NGM29_01380).
7) 3-(Imidazol-4-yl)-2-oxopropyl phosphate <=> L-Histidinol phosphate. L-Histidinol phosphate + 2-Oxoglutarate <=> 3-(Imidazol-4-yl)-2-oxopropyl phosphate + L-Glutamate (R03243, EC 2.6.1.9). Catalysed by histidinol-phosphate aminotransferase: hisC (NGM29_14310).
8) L-Histidinol phosphate <=> L-Histidinol. Reaction R03013. No gene is listed for this step.
9) L-Histidinol <=> L-Histidinal. L-Histidinol + NAD+ <=> L-Histidinal + NADH + H+ (R03012, EC 1.1.1.23). Catalysed by histidinol dehydrogenase: hisD (NGM29_14590).
10) L-Histidinal <=> L-Histidine. L-Histidinal + H2O + NAD+ <=> L-Histidine + NADH + H+ (R01163, EC 1.1.1.23). Catalysed by histidinol dehydrogenase: hisD.

Lysine biosynthesis, DAP aminotransferase pathway, aspartate => lysine (module M00527, partly present):
1) L-Aspartate <=> 4-Phospho-L-aspartate. Reaction R00480 (NGM29_01095), as in step 1 of module M00018.
2) 4-Phospho-L-aspartate <=> L-Aspartate 4-semialdehyde. Reaction R02291 (asd), as in step 2 of module M00018.
3) L-Aspartate 4-semialdehyde <=> (2S,4S)-4-Hydroxy-2,3,4,5-tetrahydrodipicolinate. L-Aspartate 4-semialdehyde + Pyruvate <=> (2S,4S)-4-Hydroxy-2,3,4,5-tetrahydrodipicolinate + H2O (R10147, EC 4.3.3.7). Catalysed by 4-hydroxy-tetrahydrodipicolinate synthase: dapA (NGM29_05275), NGM29_07385, NGM29_07550, NGM29_11705, NGM29_12795.
4) (2S,4S)-4-Hydroxy-2,3,4,5-tetrahydrodipicolinate <=> 2,3,4,5-Tetrahydrodipicolinate. 2,3,4,5-Tetrahydrodipicolinate + NAD+ + H2O <=> (2S,4S)-4-Hydroxy-2,3,4,5-tetrahydrodipicolinate + NADH + H+ (R04198, EC 1.17.1.8). Catalysed by 4-hydroxy-tetrahydrodipicolinate reductase: dapB (NGM29_05270). Alternatively: 2,3,4,5-Tetrahydrodipicolinate + NADP+ + H2O <=> (2S,4S)-4-Hydroxy-2,3,4,5-tetrahydrodipicolinate + NADPH + H+ (R04199, EC 1.17.1.8). Catalysed by 4-hydroxy-tetrahydrodipicolinate reductase: dapB.
5) 2,3,4,5-Tetrahydrodipicolinate <=> LL-2,6-Diaminoheptanedioate. Reaction R07613. No gene is listed for this step.
6) LL-2,6-Diaminoheptanedioate <=> meso-2,6-Diaminoheptanedioate (R02735, EC 5.1.1.7). Catalysed by diaminopimelate epimerase: dapF (NGM29_05255).
7) meso-2,6-Diaminoheptanedioate <=> L-Lysine. meso-2,6-Diaminoheptanedioate <=> L-Lysine + CO2 (R00451, EC 4.1.1.20). Catalysed by diaminopimelate decarboxylase: lysA (NGM29_05260).

Heme biosynthesis, plants and bacteria, glutamate => heme (module M00121, partly present):
1) L-Glutamate <=> L-Glutamyl-tRNA(Glu). tRNA(Glu) + L-Glutamate + ATP <=> L-Glutamyl-tRNA(Glu) + Diphosphate + AMP (R05578, EC 6.1.1.17). Catalysed by glutamyl-tRNA synthetase: NGM29_12905.
2) L-Glutamyl-tRNA(Glu) <=> (S)-4-Amino-5-oxopentanoate. L-Glutamyl-tRNA(Glu) + NADPH + H+ <=> (S)-4-Amino-5-oxopentanoate + tRNA(Glu) + NADP+ (R04109, EC 1.2.1.70). Catalysed by glutamyl-tRNA reductase: hemA (NGM29_01500).
3) (S)-4-Amino-5-oxopentanoate <=> 5-Aminolevulinate. 5-Aminolevulinate <=> (S)-4-Amino-5-oxopentanoate (R02272, EC 5.4.3.8). Catalysed by glutamate-1-semialdehyde 2,1-aminomutase: NGM29_03115.
4) 5-Aminolevulinate <=> Porphobilinogen. 2 5-Aminolevulinate <=> Porphobilinogen + 2 H2O (R00036, EC 4.2.1.24). Catalysed by porphobilinogen synthase: hemB (NGM29_18355).
5) Porphobilinogen <=> Hydroxymethylbilane. 4 Porphobilinogen + H2O <=> Hydroxymethylbilane + 4 Ammonia (R00084, EC 2.5.1.61). Catalysed by hydroxymethylbilane synthase: hemC (NGM29_00385).
6) Hydroxymethylbilane <=> Uroporphyrinogen III. Hydroxymethylbilane <=> Uroporphyrinogen III + H2O (R03165, EC 4.2.1.75). Catalysed by uroporphyrinogen-III synthase: NGM29_00375.
7) Uroporphyrinogen III <=> Coproporphyrinogen III. Reaction R03197. No gene is listed for this step.
8) Coproporphyrinogen III <=> Protoporphyrinogen IX. Reaction R03220 or R06895. No gene is listed for this step.
9) Protoporphyrinogen IX <=> Protoporphyrin. Protoporphyrinogen IX + 3 Quinone <=> Protoporphyrin + 3 Hydroquinone (R09489, EC 1.3.5.3). Catalysed by menaquinone-dependent protoporphyrinogen oxidase: NGM29_02755, NGM29_09730.
10) Protoporphyrin <=> Heme. Reaction R00310. No gene is listed for this step.

Siroheme biosynthesis, glutamyl-tRNA => siroheme (module M00846, partly present):
1) L-Glutamyl-tRNA(Glu) <=> (S)-4-Amino-5-oxopentanoate. Reaction R04109 (hemA), as in step 2 of module M00121.
2) (S)-4-Amino-5-oxopentanoate <=> 5-Aminolevulinate. Reaction R02272 (NGM29_03115), as in step 3 of module M00121.
3) 5-Aminolevulinate <=> Porphobilinogen. Reaction R00036 (hemB), as in step 4 of module M00121.
4) Porphobilinogen <=> Hydroxymethylbilane. Reaction R00084 (hemC), as in step 5 of module M00121.
5) Hydroxymethylbilane <=> Uroporphyrinogen III. Reaction R03165 (NGM29_00375), as in step 6 of module M00121.
6) Uroporphyrinogen III <=> Precorrin 2. 2 S-Adenosyl-L-methionine + Uroporphyrinogen III <=> 2 S-Adenosyl-L-homocysteine + Precorrin 2 (R03194, EC 2.1.1.107). Catalysed by uroporphyrin-III C-methyltransferase: cobA (NGM29_00380).
7) Precorrin 2 <=> Sirohydrochlorin. Precorrin 2 + NAD+ <=> Sirohydrochlorin + NADH + H+ (R03947, EC 1.3.1.76). Catalysed by precorrin-2 dehydrogenase: NGM29_01495.
8) Sirohydrochlorin <=> Siroheme. Reaction R02864. No gene is listed for this step.

Menaquinone biosynthesis, chorismate (+ polyprenyl-PP) => menaquinol (module M00116, partly present):
1) Chorismate <=> Isochorismate (R01717, EC 5.4.4.2). Catalysed by menaquinone-specific isochorismate synthase: NGM29_14915.
2) Isochorismate <=> 2-Succinyl-5-enolpyruvyl-6-hydroxy-3-cyclohexene-1-carboxylate. Isochorismate + 2-Oxoglutarate <=> 2-Succinyl-5-enolpyruvyl-6-hydroxy-3-cyclohexene-1-carboxylate + CO2 (R08165, EC 2.2.1.9). Catalysed by 2-succinyl-5-enolpyruvyl-6-hydroxy-3-cyclohexene-1-carboxylate synthase: menD (NGM29_14910).
3) 2-Succinyl-5-enolpyruvyl-6-hydroxy-3-cyclohexene-1-carboxylate <=> (1R,6R)-6-Hydroxy-2-succinylcyclohexa-2,4-diene-1-carboxylate. Reaction R08166. No gene is listed for this step.
4) (1R,6R)-6-Hydroxy-2-succinylcyclohexa-2,4-diene-1-carboxylate <=> 2-Succinylbenzoate. 2-Succinylbenzoate + H2O <=> (1R,6R)-6-Hydroxy-2-succinylcyclohexa-2,4-diene-1-carboxylate (R04031, EC 4.2.1.113). Catalysed by o-succinylbenzoate synthase: NGM29_14885.
5) 2-Succinylbenzoate <=> 2-Succinylbenzoyl-CoA. ATP + 2-Succinylbenzoate + CoA <=> AMP + Diphosphate + 2-Succinylbenzoyl-CoA (R04030, EC 6.2.1.26). Catalysed by o-succinylbenzoate---CoA ligase: NGM29_14880.
6) 2-Succinylbenzoyl-CoA <=> 1,4-Dihydroxy-2-naphthoyl-CoA. 2-Succinylbenzoyl-CoA <=> 1,4-Dihydroxy-2-naphthoyl-CoA + H2O (R07263, EC 4.1.3.36). Catalysed by naphthoate synthase: NGM29_14900.
7) 1,4-Dihydroxy-2-naphthoyl-CoA <=> 1,4-Dihydroxy-2-naphthoate. Reaction R07262. No gene is listed for this step.
8) 1,4-Dihydroxy-2-naphthoate + all-trans-Polyprenyl diphosphate <=> Demethylmenaquinol. all-trans-Polyprenyl diphosphate + 1,4-Dihydroxy-2-naphthoate <=> Demethylmenaquinol + Diphosphate + CO2 (R10757, EC 2.5.1.74). Catalysed by 1,4-dihydroxy-2-naphthoate polyprenyltransferase: NGM29_14890.
9) Demethylmenaquinol <=> Menaquinol. Reaction R09736. No gene is listed for this step.

Shikimate pathway, phosphoenolpyruvate + erythrose-4P => chorismate (module M00022, partly present):
1) Phosphoenolpyruvate + D-Erythrose 4-phosphate <=> 2-Dehydro-3-deoxy-D-arabino-heptonate 7-phosphate. Reaction R01826. No gene is listed for this step.
2) 2-Dehydro-3-deoxy-D-arabino-heptonate 7-phosphate <=> 3-Dehydroquinate. Reaction R03083. No gene is listed for this step.
3) 3-Dehydroquinate <=> 3-Dehydroshikimate. 3-Dehydroquinate <=> 3-Dehydroshikimate + H2O (R03084, EC 4.2.1.10). Catalysed by 3-dehydroquinate dehydratase I: NGM29_17415.
4) 3-Dehydroshikimate <=> Shikimate. Shikimate + NADP+ <=> 3-Dehydroshikimate + NADPH + H+ (R02413, EC 1.1.1.25). Catalysed by shikimate dehydrogenase: NGM29_15625.
5) Shikimate <=> Shikimate 3-phosphate. ATP + Shikimate <=> ADP + Shikimate 3-phosphate (R02412, EC 2.7.1.71). Catalysed by shikimate kinase: NGM29_12590.
6) Shikimate 3-phosphate <=> 5-O-(1-Carboxyvinyl)-3-phosphoshikimate. Phosphoenolpyruvate + Shikimate 3-phosphate <=> Orthophosphate + 5-O-(1-Carboxyvinyl)-3-phosphoshikimate (R03460, EC 2.5.1.19). Catalysed by 3-phosphoshikimate 1-carboxyvinyltransferase: aroA (NGM29_18135).
7) 5-O-(1-Carboxyvinyl)-3-phosphoshikimate <=> Chorismate. 5-O-(1-Carboxyvinyl)-3-phosphoshikimate <=> Chorismate + Orthophosphate (R01714, EC 4.2.3.5). Catalysed by chorismate synthase: aroC (NGM29_18335).

Ornithine-ammonia cycle (module M00978, partly present):
1) Ammonia <=> L-Glutamine. ATP + L-Glutamate + Ammonia <=> ADP + Orthophosphate + L-Glutamine (R00253, EC 6.3.1.2). Catalysed by glutamine synthetase: glnA (NGM29_04405).
2) L-Glutamine <=> Carbamoyl phosphate. 2 ATP + L-Glutamine + HCO3- + H2O <=> 2 ADP + Orthophosphate + L-Glutamate + Carbamoyl phosphate (R00575, EC 6.3.5.5). Catalysed by carbamoyl-phosphate synthase large subunit: carB (NGM29_09720); carbamoyl-phosphate synthase small subunit: carA (NGM29_04940).
3) Carbamoyl phosphate <=> L-Citrulline. Carbamoyl phosphate + L-Ornithine <=> Orthophosphate + L-Citrulline (R01398, EC 2.1.3.3). Catalysed by ornithine carbamoyltransferase: argF (NGM29_05210).
4) L-Citrulline <=> N-(L-Arginino)succinate. ATP + L-Citrulline + L-Aspartate <=> AMP + Diphosphate + N-(L-Arginino)succinate (R01954, EC 6.3.4.5). Catalysed by argininosuccinate synthase: NGM29_05170.
5) N-(L-Arginino)succinate <=> L-Arginine. N-(L-Arginino)succinate <=> Fumarate + L-Arginine (R01086, EC 4.3.2.1). Catalysed by argininosuccinate lyase: argH (NGM29_05175).
6) L-Arginine <=> CO2 + Ammonia. Reaction R13308. No gene is listed for this step.

Glyoxylate cycle (module M00012, partly present):
1) Acetyl-CoA + Oxaloacetate <=> Citrate. Citrate + CoA <=> Acetyl-CoA + H2O + Oxaloacetate (R00351, EC 2.3.3.1). Catalysed by citrate synthase: NGM29_00505.
2) Citrate <=> cis-Aconitate. Citrate <=> cis-Aconitate + H2O (R01325, EC 4.2.1.3). Catalysed by aconitate hydratase: NGM29_02775, acnA (NGM29_14080), acnA (NGM29_19055).
3) cis-Aconitate <=> Isocitrate. Isocitrate <=> cis-Aconitate + H2O (R01900, EC 4.2.1.3). Catalysed by aconitate hydratase: NGM29_02775, acnA.
4) Isocitrate <=> Glyoxylate. Reaction R00479. No gene is listed for this step.
5) Acetyl-CoA + Glyoxylate => (S)-Malate. Reaction R00472 or R00473 then R10612. No gene is listed for this step.
6) (S)-Malate <=> Oxaloacetate. (S)-Malate + NAD+ <=> Oxaloacetate + NADH + H+ (R00342, EC 1.1.1.37). Catalysed by malate dehydrogenase: mdh (NGM29_05070).

Pantothenate biosynthesis, valine/L-aspartate => pantothenate (module M00119, partly present):
1) L-Valine <=> 3-Methyl-2-oxobutanoic acid. Reaction R01214 (NGM29_09545, NGM29_15605), as in step 5 of module M00019.
2) 3-Methyl-2-oxobutanoic acid <=> 2-Dehydropantoate. 5,10-Methylenetetrahydrofolate + 3-Methyl-2-oxobutanoic acid + H2O <=> Tetrahydrofolate + 2-Dehydropantoate (R01226, EC 2.1.2.11). Catalysed by 3-methyl-2-oxobutanoate hydroxymethyltransferase: panB (NGM29_12560).
3) 2-Dehydropantoate <=> (R)-Pantoate. (R)-Pantoate + NADP+ <=> 2-Dehydropantoate + NADPH + H+ (R02472, EC 1.1.1.169). Catalysed by 2-dehydropantoate 2-reductase: NGM29_02675.
4) New starting compound: L-Aspartate <=> beta-Alanine. L-Aspartate <=> beta-Alanine + CO2 (R00489, EC 4.1.1.11). Catalysed by tyrosine decarboxylase / aspartate 1-decarboxylase: mfnA (NGM29_07930).
5) (R)-Pantoate + beta-Alanine <=> Pantothenate. Reaction R02473. No gene is listed for this step.

Phenylalanine biosynthesis, chorismate => phenylpyruvate => phenylalanine (module M00024, partly present):
1) Chorismate <=> Prephenate (R01715, EC 5.4.99.5). Catalysed by chorismate mutase: NGM29_12595.
2) Prephenate <=> Phenylpyruvate. Prephenate <=> Phenylpyruvate + H2O + CO2 (R01373, EC 4.2.1.51). Catalysed by prephenate dehydratase: pheA (NGM29_03060).
3) Phenylpyruvate <=> L-Phenylalanine. L-Phenylalanine + 2-Oxoglutarate <=> Phenylpyruvate + L-Glutamate (R00694, EC 2.6.1.1, 2.6.1.9). Catalysed by aspartate aminotransferase: NGM29_10985, NGM29_16815, NGM29_17585, NGM29_18635; histidinol-phosphate aminotransferase: hisC.

Further reactions:
trans,trans-Farnesyl diphosphate <=> Presqualene diphosphate. 2 trans,trans-Farnesyl diphosphate <=> Diphosphate + Presqualene diphosphate (R00702, EC 2.5.1.21). Catalysed by farnesyl-diphosphate farnesyltransferase: NGM29_00125.
Presqualene diphosphate <=> Squalene. Presqualene diphosphate + NADPH + H+ <=> Diphosphate + Squalene + NADP+ (R02872, EC 2.5.1.21). Catalysed by farnesyl-diphosphate farnesyltransferase: NGM29_00125.
3-Oxo-OPC8-CoA <=> OPC6-CoA. OPC6-CoA + Acetyl-CoA <=> CoA + 3-Oxo-OPC8-CoA (R07891, EC 2.3.1.16). Catalysed by acetyl-CoA acyltransferase: NGM29_05830, NGM29_09275.
3-Oxo-OPC6-CoA <=> OPC4-CoA. OPC4-CoA + Acetyl-CoA <=> CoA + 3-Oxo-OPC6-CoA (R07895, EC 2.3.1.16). Catalysed by acetyl-CoA acyltransferase: NGM29_05830, NGM29_09275.
3-Oxo-OPC4-CoA <=> (+)-7-Isojasmonic acid CoA. (+)-7-Isojasmonic acid CoA + Acetyl-CoA <=> CoA + 3-Oxo-OPC4-CoA (R07899, EC 2.3.1.16). Catalysed by acetyl-CoA acyltransferase: NGM29_05830, NGM29_09275.
Geranylgeranyl diphosphate <=> Prephytoene diphosphate. 2 Geranylgeranyl diphosphate <=> Diphosphate + Prephytoene diphosphate (R02065, EC 2.5.1.32). Catalysed by 15-cis-phytoene synthase: NGM29_06550.
Prephytoene diphosphate <=> 15-cis-Phytoene. Prephytoene diphosphate <=> Diphosphate + 15-cis-Phytoene (R04218, EC 2.5.1.32). Catalysed by 15-cis-phytoene synthase: NGM29_06550.
2-Phosphoglycolate <=> Glycolate. 2-Phosphoglycolate + H2O <=> Glycolate + Orthophosphate (R01334, EC 3.1.3.18). Catalysed by phosphoglycolate phosphatase: NGM29_12540, NGM29_15385, NGM29_15795; phosphoglycolate phosphatase: NGM29_09920.
Glyoxylate + L-Glutamate <=> 2-Oxoglutarate + Glycine. Glycine + 2-Oxoglutarate <=> Glyoxylate + L-Glutamate (R00372, EC 2.6.1.44). Catalysed by alanine-glyoxylate transaminase / serine-glyoxylate transaminase / serine-pyruvate transaminase: NGM29_14560.
Glycine <=> L-Serine. 5,10-Methylenetetrahydrofolate + Glycine + H2O <=> Tetrahydrofolate + L-Serine (R00945, EC 2.1.2.1). Catalysed by glycine hydroxymethyltransferase: NGM29_13070.
L-Serine + Glyoxylate <=> Hydroxypyruvate + Glycine (R00588, EC 2.6.1.45). Catalysed by alanine-glyoxylate transaminase / serine-glyoxylate transaminase / serine-pyruvate transaminase: NGM29_14560.
Glycine <=> Ammonia. Glycine + Tetrahydrofolate + NAD+ <=> 5,10-Methylenetetrahydrofolate + Ammonia + CO2 + NADH + H+ (R01221, EC 1.4.1.27). Catalysed by glycine cleavage system P protein (glycine dehydrogenase) subunit 1: gcvPA (NGM29_11110); glycine cleavage system P protein (glycine dehydrogenase) subunit 2: gcvPB (NGM29_11115); dihydrolipoyl dehydrogenase: lpdA (NGM29_03020), lpdA (NGM29_18885); glycine cleavage system T protein (aminomethyltransferase): NGM29_02125, gcvT (NGM29_11075); glycine cleavage system H protein: gcvH (NGM29_11070).
D-Ribulose 5-phosphate <=> L-3,4-Dihydroxybutan-2-one 4-phosphate. D-Ribulose 5-phosphate <=> L-3,4-Dihydroxybutan-2-one 4-phosphate + Formate (R07281, EC 4.1.99.12). Catalysed by 3,4-dihydroxy 2-butanone 4-phosphate synthase: ribB (NGM29_09905).
5-Amino-6-(1-D-ribitylamino)uracil + L-3,4-Dihydroxybutan-2-one 4-phosphate <=> 6,7-Dimethyl-8-(D-ribityl)lumazine. 5-Amino-6-(1-D-ribitylamino)uracil + L-3,4-Dihydroxybutan-2-one 4-phosphate <=> 6,7-Dimethyl-8-(D-ribityl)lumazine + 2 H2O + Orthophosphate (R04457, EC 2.5.1.78). Catalysed by 6,7-dimethyl-8-ribityllumazine synthase: ribH (NGM29_16810), ribH (NGM29_19730).
6,7-Dimethyl-8-(D-ribityl)lumazine <=> Riboflavin. 2 6,7-Dimethyl-8-(D-ribityl)lumazine <=> Riboflavin + 5-Amino-6-(1-D-ribitylamino)uracil (R00066, EC 2.5.1.9). Catalysed by riboflavin synthase: NGM29_01280.
FMN <=> FAD. ATP + FMN <=> Diphosphate + FAD (R00161, EC 2.7.7.2). Catalysed by FAD synthetase: NGM29_16825.
D-Mannose 6-phosphate <=> D-Mannose 1-phosphate (R01818, EC 5.4.2.8). Catalysed by phosphomannomutase / phosphoglucomutase: glmM (NGM29_03955).
Indoleglycerol phosphate <=> Indole. Indoleglycerol phosphate <=> Indole + D-Glyceraldehyde 3-phosphate (R02340, EC 4.2.1.20). Catalysed by tryptophan synthase alpha chain: trpA; tryptophan synthase beta chain: trpB.
L-Methionine <=> S-Adenosyl-L-methionine. Orthophosphate + Diphosphate + S-Adenosyl-L-methionine <=> ATP + L-Methionine + H2O (R00177, EC 2.5.1.6). Catalysed by S-adenosylmethionine synthetase: NGM29_11010.
D-Glucose 1-phosphate <=> dTDP-glucose. dTTP + D-Glucose 1-phosphate <=> Diphosphate + dTDP-glucose (R02328, EC 2.7.7.24). Catalysed by glucose-1-phosphate thymidylyltransferase: NGM29_04865, NGM29_15585, NGM29_19290; UDP-N-acetylglucosamine diphosphorylase / glucose-1-phosphate thymidylyltransferase / UDP-N-acetylgalactosamine diphosphorylase / glucosamine-1-phosphate N-acetyltransferase / galactosamine-1-phosphate N-acetyltransferase: NGM29_08885.
L-Arogenate <=> L-Phenylalanine. L-Arogenate <=> L-Phenylalanine + H2O + CO2 (R00691, EC 4.2.1.51). Catalysed by prephenate dehydratase: pheA.
